One subsystem of Model Exported from COBRA Toolbox (hongzhonglu/yeast_GEM_multi_omics_analysis), a genome-scale metabolic model of Saccharomyces cerevisiae S288C: 32 reactions and 2 genes.

reaction | equation | compartment | EC | gene rule | PMID
diglyceride (1-16:0, 2-16:1) transport, ER membrane-Golgi membrane | diglyceride (1-16:0, 2-16:1) (s_2967) <=> diglyceride (1-16:0, 2-16:1) (s_2996) | cytoplasm | - | - | -
diglyceride (1-16:1, 2-16:1) transport, ER membrane-Golgi membrane | diglyceride (1-16:1, 2-16:1) (s_2969) <=> diglyceride (1-16:1, 2-16:1) (s_3000) | cytoplasm | - | - | -
diglyceride (1-18:0, 2-16:1) transport, ER membrane-Golgi membrane | diglyceride (1-18:0, 2-16:1) (s_2971) <=> diglyceride (1-18:0, 2-16:1) (s_3004) | cytoplasm | - | - | -
diglyceride (1-18:1, 2-16:1) transport, ER membrane-Golgi membrane | diglyceride (1-18:1, 2-16:1) (s_2973) <=> diglyceride (1-18:1, 2-16:1) (s_3008) | cytoplasm | - | - | -
diglyceride (1-16:0, 2-18:1) transport, ER membrane-Golgi membrane | diglyceride (1-16:0, 2-18:1) (s_2968) <=> diglyceride (1-16:0, 2-18:1) (s_2998) | cytoplasm | - | - | -
diglyceride (1-16:1, 2-18:1) transport, ER membrane-Golgi membrane | diglyceride (1-16:1, 2-18:1) (s_2970) <=> diglyceride (1-16:1, 2-18:1) (s_3002) | cytoplasm | - | - | -
diglyceride (1-18:0, 2-18:1) transport, ER membrane-Golgi membrane | diglyceride (1-18:0, 2-18:1) (s_2972) <=> diglyceride (1-18:0, 2-18:1) (s_3006) | cytoplasm | - | - | -
diglyceride (1-18:1, 2-18:1) transport, ER membrane-Golgi membrane | diglyceride (1-18:1, 2-18:1) (s_2974) <=> diglyceride (1-18:1, 2-18:1) (s_3010) | cytoplasm | - | - | -
phosphatidate (1-16:0, 2-16:1) transport, ER membrane-Golgi membrane | phosphatidate (1-16:0, 2-16:1) (s_2954) <=> phosphatidate (1-16:0, 2-16:1) (s_2993) | cytoplasm | - | - | -
phosphatidate (1-16:1, 2-16:1) transport, ER membrane-Golgi membrane | phosphatidate (1-16:1, 2-16:1) (s_2956) <=> phosphatidate (1-16:1, 2-16:1) (s_2999) | cytoplasm | - | - | -
phosphatidate (1-18:0, 2-16:1) transport, ER membrane-Golgi membrane | phosphatidate (1-18:0, 2-16:1) (s_2958) <=> phosphatidate (1-18:0, 2-16:1) (s_3003) | cytoplasm | - | - | -
phosphatidate (1-18:1, 2-16:1) transport, ER membrane-Golgi membrane | phosphatidate (1-18:1, 2-16:1) (s_2960) <=> phosphatidate (1-18:1, 2-16:1) (s_3007) | cytoplasm | - | - | -
phosphatidate (1-16:0, 2-18:1) transport, ER membrane-Golgi membrane | phosphatidate (1-16:0, 2-18:1) (s_2955) <=> phosphatidate (1-16:0, 2-18:1) (s_2997) | cytoplasm | - | - | -
phosphatidate (1-16:1, 2-18:1) transport, ER membrane-Golgi membrane | phosphatidate (1-16:1, 2-18:1) (s_2957) <=> phosphatidate (1-16:1, 2-18:1) (s_3001) | cytoplasm | - | - | -
phosphatidate (1-18:0, 2-18:1) transport, ER membrane-Golgi membrane | phosphatidate (1-18:0, 2-18:1) (s_2959) <=> phosphatidate (1-18:0, 2-18:1) (s_3005) | cytoplasm | - | - | -
phosphatidate (1-18:1, 2-18:1) transport, ER membrane-Golgi membrane | phosphatidate (1-18:1, 2-18:1) (s_2961) <=> phosphatidate (1-18:1, 2-18:1) (s_3009) | cytoplasm | - | - | -
1-phosphatidyl-1D-myo-inositol (1-16:0, 2-16:1) transport, ER membrane-Golgi membrane | 1-phosphatidyl-1D-myo-inositol (1-16:0, 2-16:1) (s_3118) <=> 1-phosphatidyl-1D-myo-inositol (1-16:0, 2-16:1) (s_3358) | cytoplasm | - | - | -
1-phosphatidyl-1D-myo-inositol (1-16:1, 2-16:1) transport, ER membrane-Golgi membrane | 1-phosphatidyl-1D-myo-inositol (1-16:1, 2-16:1) (s_3119) <=> 1-phosphatidyl-1D-myo-inositol (1-16:1, 2-16:1) (s_3362) | cytoplasm | - | - | -
1-phosphatidyl-1D-myo-inositol (1-18:0, 2-16:1) transport, ER membrane-Golgi membrane | 1-phosphatidyl-1D-myo-inositol (1-18:0, 2-16:1) (s_3120) <=> 1-phosphatidyl-1D-myo-inositol (1-18:0, 2-16:1) (s_3364) | cytoplasm | - | - | -
1-phosphatidyl-1D-myo-inositol (1-18:1, 2-16:1) transport, ER membrane-Golgi membrane | 1-phosphatidyl-1D-myo-inositol (1-18:1, 2-16:1) (s_3121) <=> 1-phosphatidyl-1D-myo-inositol (1-18:1, 2-16:1) (s_3366) | cytoplasm | - | - | -
1-phosphatidyl-1D-myo-inositol (1-16:0, 2-18:1) transport, ER membrane-Golgi membrane | 1-phosphatidyl-1D-myo-inositol (1-16:0, 2-18:1) (s_3122) <=> 1-phosphatidyl-1D-myo-inositol (1-16:0, 2-18:1) (s_3368) | cytoplasm | - | - | -
1-phosphatidyl-1D-myo-inositol (1-16:1, 2-18:1) transport, ER membrane-Golgi membrane | 1-phosphatidyl-1D-myo-inositol (1-16:1, 2-18:1) (s_3123) <=> 1-phosphatidyl-1D-myo-inositol (1-16:1, 2-18:1) (s_3370) | cytoplasm | - | - | -
1-phosphatidyl-1D-myo-inositol (1-18:0, 2-18:1) transport, ER membrane-Golgi membrane | 1-phosphatidyl-1D-myo-inositol (1-18:0, 2-18:1) (s_3124) <=> 1-phosphatidyl-1D-myo-inositol (1-18:0, 2-18:1) (s_3372) | cytoplasm | - | - | -
1-phosphatidyl-1D-myo-inositol (1-18:1, 2-18:1) transport, ER membrane-Golgi membrane | 1-phosphatidyl-1D-myo-inositol (1-18:1, 2-18:1) (s_3125) <=> 1-phosphatidyl-1D-myo-inositol (1-18:1, 2-18:1) (s_3374) | cytoplasm | - | - | -
phosphatidyl-L-serine (1-16:0, 2-16:1) transport, ER membrane-Golgi membrane | phosphatidyl-L-serine (1-16:0, 2-16:1) (s_3109) <=> phosphatidyl-L-serine (1-16:0, 2-16:1) (s_3145) | cytoplasm | - | NEO1 or DNF3 | -
phosphatidyl-L-serine (1-16:1, 2-16:1) transport, ER membrane-Golgi membrane | phosphatidyl-L-serine (1-16:1, 2-16:1) (s_3110) <=> phosphatidyl-L-serine (1-16:1, 2-16:1) (s_3149) | cytoplasm | - | NEO1 or DNF3 | -
phosphatidyl-L-serine (1-18:0, 2-16:1) transport, ER membrane-Golgi membrane | phosphatidyl-L-serine (1-18:0, 2-16:1) (s_3111) <=> phosphatidyl-L-serine (1-18:0, 2-16:1) (s_3151) | cytoplasm | - | NEO1 or DNF3 | -
phosphatidyl-L-serine (1-18:1, 2-16:1) transport, ER membrane-Golgi membrane | phosphatidyl-L-serine (1-18:1, 2-16:1) (s_3112) <=> phosphatidyl-L-serine (1-18:1, 2-16:1) (s_3153) | cytoplasm | - | NEO1 or DNF3 | -
phosphatidyl-L-serine (1-16:0, 2-18:1) transport, ER membrane-Golgi membrane | phosphatidyl-L-serine (1-16:0, 2-18:1) (s_3113) <=> phosphatidyl-L-serine (1-16:0, 2-18:1) (s_3155) | cytoplasm | - | NEO1 or DNF3 | -
phosphatidyl-L-serine (1-16:1, 2-18:1) transport, ER membrane-Golgi membrane | phosphatidyl-L-serine (1-16:1, 2-18:1) (s_3114) <=> phosphatidyl-L-serine (1-16:1, 2-18:1) (s_3157) | cytoplasm | - | NEO1 or DNF3 | -
phosphatidyl-L-serine (1-18:0, 2-18:1) transport, ER membrane-Golgi membrane | phosphatidyl-L-serine (1-18:0, 2-18:1) (s_3115) <=> phosphatidyl-L-serine (1-18:0, 2-18:1) (s_3159) | cytoplasm | - | NEO1 or DNF3 | -
phosphatidyl-L-serine (1-18:1, 2-18:1) transport, ER membrane-Golgi membrane | phosphatidyl-L-serine (1-18:1, 2-18:1) (s_3116) <=> phosphatidyl-L-serine (1-18:1, 2-18:1) (s_3161) | cytoplasm | - | NEO1 or DNF3 | -

Subsystem: Transport [erm, gm]